One subsystem of AGORA2 Anaerotruncus nov ERR2221396, a genome-scale metabolic model of Anaerotruncus nov ERR2221396, version 2.01: 11 reactions and 17 genes.

1. L-arabinitol:NADP oxidoreductase, EC 1.1.1.21
   L-arabinitol + NADP+ <-> L-arabinose + H+ + NADPH  (cytosol)
   Genes: ERR2221396.contigs.RAST.CDS.1271

2. altronate hydrolase, EC 4.2.1.7
   D-Altronate -> 2-Dehydro-3-deoxy-D-gluconate + H2O  (cytosol)
   Genes: ERR2221396.contigs.RAST.CDS.1106

3. 2-dehydro-3-deoxygluconokinase, EC 2.7.1.178, 2.7.1.45
   2-Dehydro-3-deoxy-D-gluconate + ATP -> 2-Dehydro-3-deoxy-D-gluconate 6-phosphate + ADP + H+  (cytosol)
   Genes: ERR2221396.contigs.RAST.CDS.533 or ERR2221396.contigs.RAST.CDS.958 or ERR2221396.contigs.RAST.CDS.2526

4. glucuronate isomerase (D-glucuronate), EC 5.3.1.12
   D-glucuronate <-> D-Fructuronate  (cytosol)
   Genes: ERR2221396.contigs.RAST.CDS.3153 or ERR2221396.contigs.RAST.CDS.3000

5. Mannonate oxidoreductase, EC 1.1.1.57
   D-Mannonate + NAD+ <-> D-Fructuronate + H+ + NADH  (cytosol)
   Genes: ERR2221396.contigs.RAST.CDS.301 or ERR2221396.contigs.RAST.CDS.3157

6. glucuronate isomerase (D-galacturonate), EC 5.3.1.12
   D-Galacturonate <-> D-Tagaturonate  (cytosol)
   Genes: ERR2221396.contigs.RAST.CDS.3153 or ERR2221396.contigs.RAST.CDS.3000

7. tagaturonate reductase, EC 1.1.1.58
   D-Altronate + NAD+ <-> H+ + NADH + D-Tagaturonate  (cytosol)
   Genes: ERR2221396.contigs.RAST.CDS.2997

8. D-mannonate hydrolyase, EC 4.2.1.8
   D-Mannonate -> 2-Dehydro-3-deoxy-D-gluconate + H2O  (cytosol)
   Genes: ERR2221396.contigs.RAST.CDS.1755 or ERR2221396.contigs.RAST.CDS.3149 or ERR2221396.contigs.RAST.CDS.2848 or ERR2221396.contigs.RAST.CDS.293

9. L-ribulose-phosphate 4-epimerase, EC 5.1.3.4
   L-Ribulose 5-phosphate <-> D-xylulose 5-phosphate(2-)  (cytosol)
   Genes: ERR2221396.contigs.RAST.CDS.813

10. 3-Dehydro-L-gulonate:NAD+ 2-oxidoreductase, EC 1.1.1.130
   3-dehydro-L-gulonate + NADP+ <-> (4R,5S)-4,5,6-trihydroxy-2,3-dioxohexanoate + H+ + NADPH  (cytosol)
   Genes: ERR2221396.contigs.RAST.CDS.871 or ERR2221396.contigs.RAST.CDS.423

11. 2,3 dioxo-L-gulonate reductase, EC 1.1.1.-
   (4R,5S)-4,5,6-trihydroxy-2,3-dioxohexanoate + H+ + NADH -> 3-dehydro-L-gulonate + NAD+  (cytosol)
   Genes: ERR2221396.contigs.RAST.CDS.871 or ERR2221396.contigs.RAST.CDS.423

Subsystem: Pentose and glucuronate interconversions